Path2Models BMID000000141816: Biosynthesis of type II polyketide products
Organism: Streptococcus suis (strain P1/7)
1 reaction and 1 gene.
The model assigns no subsystems; reactions are grouped by the KEGG pathway of their KEGG reaction, so a group may be only a fragment of its pathway. Arrows are two-way because the pipeline did not curate directions.

reaction | equation | compartment | EC | gene rule | PMID
MNXR55427_i: FMNH2:NAD+ oxidoreductase | 2 H(+) + NADH(2-) + flavin mononucleotide <=> FMNH2 + NAD(+) | intracellular | 1.5.1.-, 1.5.1.29, 1.5.1.39, 1.5.1.41, 1.5.1.42 | MetaCyc_GJDS_336_MONOMER | -